Citric acid cycle in Lactobacillus helveticus DSM 20075
Subsystem of AGORA 1.03 Lactobacillus helveticus DSM 20075, a genome-scale metabolic model of Lactobacillus helveticus DSM 20075. It holds 4 reactions and 7 genes.

reaction | equation | compartment | EC | gene rule | PMID
Citrate Lyase | Citrate -> acetate + Oxaloacetate | cytosol | 4.1.3.6 | 585520.4.peg.907 and 585520.4.peg.908 and 585520.4.peg.909 | -
phosphoenolpyruvate carboxykinase | ATP + Oxaloacetate -> ADP + carbon dioxide + Phosphoenolpyruvate | cytosol | 4.1.1.49 | 585520.4.peg.1145 and 585520.4.peg.1146 and 585520.4.peg.1147 | -
fumarate reductase | Fumarate + Ubiquinol-8 -> Ubiquinone-8 + Succinate | cytosol | - | - | -
Fumarase | Fumarate + Water <-> (S)-malate(2-) | cytosol | 4.2.1.2 | 585520.4.peg.929 | -